AGORA 1.03 Alistipes onderdonkii DSM 19147, a genome-scale metabolic model of Alistipes onderdonkii DSM 19147: subsystems with one or two reactions

Aminobenzoate degradation
- 4-hydroxybenzoate + H+ <-> CO2 + Phenol in the cytosol. 4 hydroxybenzoate carboxy lyase phenol forming, encoded by g.29550.CDS.2236.
- 4-nitrophenyl phosphate(2-) + H2O -> H+ + phosphate + 4-Hydroxynitrobenzene, p-Nitrophenol in the cytosol. 4-Nitrophenyl phosphate phosphohydrolase, encoded by g.29550.CDS.267 or g.29550.CDS.3062.

beta-Alanine metabolism
- 4-Aminobutanal + H2O + NAD+ -> 4-Aminobutanoate + 2 H+ + NADH in the cytosol. Aminobutyraldehyde Dehydrogenase (EC 1.2.1.-, 1.2.1.19, 1.2.1.3), encoded by g.29550.CDS.2069.
- L-aspartate(1-) + H+ -> beta-alanine + CO2 in the cytosol. Aspartate 1-Decarboxylase (EC 4.1.1.11, 4.1.1.15), encoded by 1120974.3.peg.2571.

Fatty acid oxidation
- acyl carrier protein + Acetyl-CoA <-> Acetyl-ACP + CoA in the cytosol. Acetyl Coenzyme A Acp Transacylase (EC 2.3.1.-, 2.3.1.179, 2.3.1.180), encoded by g.29550.CDS.2677 and (g.29550.CDS.3155 or g.29550.CDS.2614 or g.29550.CDS.2760).
- acyl carrier protein + Malonyl-CoA <-> CoA + Malonyl-[acyl-carrier protein] in the cytosol. Malonyl Coenzyme A-Acp Transacylase (EC 2.3.1.-, 2.3.1.0, 2.3.1.39), encoded by g.29550.CDS.2120.

Biotin metabolism
- Biocytin + H2O -> Biotin + L-lysinium(1+) in the cytosol. Biotinidase (Biotin) (EC 3.5.1.12), encoded by g.29550.CDS.1147.

Butanoate metabolism
- ATP + butyrate <-> ADP + Butanoyl phosphate in the cytosol. Butyrate kinase, reversible (EC 2.7.2.7), encoded by g.29550.CDS.3226.
- Butanoyl-CoA + phosphate <-> Butanoyl phosphate + CoA in the cytosol. Phosphate butyryltransferase (EC 2.3.1.19), encoded by g.29550.CDS.3110.

Benzoate degradation
- 2-Carboxy-2,5-dihydro-5-oxofuran-2-acetate + H+ -> 5-Oxo-4,5-dihydrofuran-2-acetate + CO2 in the cytosol. 4-carboxymuconolactone decarboxylase (EC 4.1.1.44), encoded by g.29550.CDS.1650 or g.29550.CDS.2336.

Methane metabolism
- CoM-S-S-CoB + Dihydromethanophenazine <-> Coenzyme B + Coenzyme M + Methanophenazine in the cytosol. Coenzyme B:coenzyme M:methanophenazine oxidoreductase, encoded by g.29550.CDS.1509.

Cholesterol metabolism
- Dimethylallyl diphosphate + Isopentenyl diphosphate -> Geranyl diphosphate + Diphosphate in the cytosol. Dimethylallyltranstransferase (EC 2.5.1.1), encoded by unknown genes and (g.29550.CDS.1818 or g.29550.CDS.1372).
- Geranyl diphosphate + Isopentenyl diphosphate -> Farnesyl diphosphate + Diphosphate in the cytosol. Geranyltranstransferase (EC 2.5.1.10), encoded by unknown genes and (g.29550.CDS.1818 or g.29550.CDS.1372) and unknown gene.

Nucleotide sugar metabolism
- dTTP + D-Glucose 1-phosphate + H+ -> dTDP-glucose(2-) + Diphosphate in the cytosol. Glucose-1-Phosphate Thymidylyltransferase (EC 2.7.7.24), encoded by g.29550.CDS.496 or g.29550.CDS.2093 or g.29550.CDS.365 or g.29550.CDS.2675.
- dTDP-glucose(2-) -> dTDP-4-dehydro-6-deoxy-alpha-D-glucose(2-) + H2O in the cytosol. DTDPglucose 4, 6-Dehydratase (EC 4.2.1.46), encoded by g.29550.CDS.35 or g.29550.CDS.861 or g.29550.CDS.720 or g.29550.CDS.537.

Ascorbate and aldarate metabolism
- D-Galactarate -> 5-Dehydro-4-deoxy-D-glucarate + H2O in the cytosol. galactarate dehydratase (EC 4.2.1.42), encoded by g.29550.CDS.720 or g.29550.CDS.35 or g.29550.CDS.861 or g.29550.CDS.537.

tRNA Charging
- ATP + L-glutamate(1-) + tRNA (Glu) -> AMP + L-Glutamyl-tRNA(Glu) + Diphosphate in the cytosol. Glutamyl-tRNA synthetase (EC 6.1.1, 6.1.1.17, 6.1.1.24), encoded by g.29550.CDS.19.

Tetrahydrobiopterin metabolism
- GTP + H2O -> 7,8-dihydroneopterin 3-triphosphate(4-) + Formate + H+ in the cytosol. GTP Cyclohydrolase I (EC 3.5.4.16), encoded by 1120974.3.peg.2154.

Squalene and cholesterol synthesis
- Isopentenyl diphosphate <-> Dimethylallyl diphosphate in the cytosol. Isopentenyl-Diphosphate D-Isomerase (EC 5.3.3.2), encoded by g.29550.CDS.3220.
- ATP + (R)-mevalonate -> (R)-5-phosphonatomevalonate(3-) + ADP + H+ in the cytosol. Mevalonate Kinase (ATP) Cytosol, encoded by g.29550.CDS.1580.

O-Glycan degradation
- GT1b + H2O -> N-acetylneuraminate + GD1b in the cytosol. Sialidase, Cytosol (Neu2), encoded by g.29550.CDS.143 or g.29550.CDS.2734 or g.29550.CDS.1957 or g.29550.CDS.3254.

Nitrogen metabolism
- 2 H+ [cytosol] + Nitrate [cytosol] + Ubiquinol-8 [cytosol] -> H2O [cytosol] + 2 H+ [extracellular space] + Nitrite [cytosol] + Ubiquinone-8 [cytosol]. Nitrate reductase (Ubiquinol-8), encoded by unknown gene and g.29550.CDS.1288 and unknown genes.

Unassigned
- H+ + Oxaloacetate -> CO2 + pyruvate in the cytosol. Oxaloacetate Decarboxylase (EC 1.1.1.38, 1.1.1.40, 4.1.1.3), encoded by g.29550.CDS.600 or g.29550.CDS.315.

Oxidative phosphorylation
- H2O + Diphosphate -> H+ + 2 phosphate in the cytosol. Inorganic Diphosphatase (EC 3.6.1.1), no gene assigned.

Miscellaneous
- Hydrogen peroxide + methanol -> formaldehyde + 2 H2O in the cytosol. Peroxidase (Multiple Substrates) (EC 1.11.1.21, 1.11.1.6, 1.11.1.7), encoded by g.29550.CDS.2912.

Vitamin A metabolism
- NAD+ + All-trans-Retinol <-> H+ + NADH + All-trans-Retinal in the cytosol. Retinol Dehydrogenase (All-Trans) (EC 1.1.1.1, 1.1.1.105), encoded by g.29550.CDS.625.

Carbon fixation in photosynthetic organisms
- H2O + Sedoheptulose 1,7-bisphosphate -> phosphate + Sedoheptulose 7-phosphate in the cytosol. Sedoheptulose 1,7-bisphosphate 1-phosphohydrolase, encoded by g.29550.CDS.514.

Sulfur metabolism
- H+ + NADPH + Oxidized thioredoxin <-> NADP+ + Reduced thioredoxin in the cytosol. Thioredoxin reductase (EC 1.8.1.9), encoded by g.29550.CDS.1319.

Tryptophan metabolism
- H2O + L-tryptophan -> Indole + Ammonium + pyruvate in the cytosol. Tryptophanase (L-tryptophan) irreversible, encoded by g.29550.CDS.2235.
- 2-Oxoglutarate + L-tryptophan <-> L-glutamate(1-) + Indolepyruvate in the cytosol. tryptophan transaminase (EC 2.6.1.27), encoded by 1120974.3.peg.598.

Bile acid synthesis
- NAD+ + 5beta-cholestane-3alpha,7alpha,26-triol <-> H+ + NADH + 3alpha,7alpha-dihydroxy-5beta-cholestan-26-al in the cytosol. Alcohol Dehydrogenase Bile Acid Biosynthesis, encoded by g.29550.CDS.625.